Reactions with no subsystem in Parabacteroides distasonis ATCC 8503 (part 2 of 2)
Subsystem of KBase model GCF_000012845.1, a genome-scale metabolic model of Parabacteroides distasonis ATCC 8503. It holds 235 reactions and 200 genes.

120. aminopeptidase (rxn12633_c0), EC 3.4.13.18
   H2O + ala-L-asp-L ⇌ L-Alanine + L-Aspartate  (cytosol)
   Genes: (BDI_RS11790 and BDI_RS15730) or BDI_RS04845 or (BDI_RS12900 and BDI_RS10470) or BDI_RS08790 or BDI_RS08790

121. aminopeptidase (rxn12642_c0), EC 3.4.13.18
   H2O + Ala-His ⇌ L-Alanine + L-Histidine  (cytosol)
   Genes: (BDI_RS11790 and BDI_RS15730) or BDI_RS04845 or (BDI_RS12900 and BDI_RS10470) or BDI_RS08790 or BDI_RS08790

122. methionyl aminopeptidase (rxn12636_c0)
   H2O + H+ + met-L-ala-L ⇌ L-Alanine + L-Methionine  (cytosol)
   Genes: (BDI_RS11790 and BDI_RS15730) or BDI_RS04845 or (BDI_RS12900 and BDI_RS10470) or BDI_RS08790 or BDI_RS08790

123. aminopeptidase (rxn12635_c0), EC 3.4.13.18
   H2O + Gly-Met ⇌ Glycine + L-Methionine  (cytosol)
   Genes: (BDI_RS11790 and BDI_RS15730) or BDI_RS04845 or (BDI_RS12900 and BDI_RS10470) or BDI_RS08790 or BDI_RS08790

124. Gly-Leu aminopeptidase (rxn12845_c0), EC 3.4.11.2
   H2O + Gly-Leu ⇌ Glycine + L-Leucine  (cytosol)
   Genes: (BDI_RS11790 and BDI_RS15730) or BDI_RS04845 or (BDI_RS12900 and BDI_RS10470) or BDI_RS08790 or BDI_RS08790

125. methionyl aminopeptidase (rxn12645_c0)
   H2O + gly-asn-L ⇌ Glycine + L-Asparagine  (cytosol)
   Genes: (BDI_RS11790 and BDI_RS15730) or BDI_RS04845 or (BDI_RS12900 and BDI_RS10470) or BDI_RS08790 or BDI_RS08790

126. anteisopentadecanoyl-UDP-glucosyltransferase (monoglucosyl) (rxn10287_c0)
   UDP-glucose + 1,2-Dianteisopentadecanoyl-sn-glycerol ⇌ UDP + Monoglucosyl-1,2 dianteisopentadecanoylglycerol  (cytosol)
   Genes: BDI_RS09215

127. anteisopentadecanoyl-UDP-glucosyltransferase (diglucosyl) (rxn10278_c0)
   UDP-glucose + Monoglucosyl-1,2 dianteisopentadecanoylglycerol ⇌ UDP + Diglucosyl-1,2 dianteisopentadecanoylglycerol  (cytosol)
   Genes: BDI_RS09215

128. anteisopentadecanoyl-lipoteichoic acid synthesis (n=24), linked, unsubstituted (rxn10296_c0), EC 2.7.8.12
   24 CDPglycerol + Diglucosyl-1,2 dianteisopentadecanoylglycerol ⇌ 24 CMP + 24 H+ + Anteisopentadecanoyllipoteichoic acid (n=24), linked, unsubstituted  (cytosol)
   Genes: BDI_RS06745 and BDI_RS19170

129. anteisopentadecanoyl-lipoteichoic acid synthesis (n=24), linked, N-acetylglucosamine substituted (rxn10314_c0), EC 2.7.8.-
   24 UDP-N-acetylglucosamine + Anteisopentadecanoyllipoteichoic acid (n=24), linked, unsubstituted ⇌ 24 UDP + Anteisopentadecanoyllipoteichoic acid (n=24), linked, N-acetyl-D-glucosamine  (cytosol)
   Genes: BDI_RS00075 and BDI_RS11120 and BDI_RS07085 and BDI_RS07960 and BDI_RS16190 and BDI_RS01500

130. anteisopentadecanoyl-lipoteichoic acid synthesis (n=24), linked, glucose substituted (rxn10305_c0), EC 2.4.1.52
   24 UDP-glucose + Anteisopentadecanoyllipoteichoic acid (n=24), linked, unsubstituted ⇌ 24 UDP + Anteisopentadecanoyllipoteichoic acid (n=24), linked, glucose substituted  (cytosol)
   Genes: BDI_RS00155 and BDI_RS14070 and BDI_RS07900

131. anteisoheptadecanoyl-UDP-glucosyltransferase (monoglucosyl) (rxn10284_c0)
   UDP-glucose + 1,2-Dianteisoheptadecanoyl-sn-glycerol ⇌ UDP + Monoglucosyl-1,2 dianteisoheptadecanoylglycerol  (cytosol)
   Genes: BDI_RS09215

132. anteisoheptadecanoyl-UDP-glucosyltransferase (diglucosyl) (rxn10275_c0)
   UDP-glucose + Monoglucosyl-1,2 dianteisoheptadecanoylglycerol ⇌ UDP + Diglucosyl-1,2 dianteisoheptadecanoylglycerol  (cytosol)
   Genes: BDI_RS09215

133. anteisoheptadecanoyl-lipoteichoic acid synthesis (n=24), linked, unsubstituted (rxn10293_c0), EC 2.7.8.12
   24 CDPglycerol + Diglucosyl-1,2 dianteisoheptadecanoylglycerol ⇌ 24 CMP + 24 H+ + Anteisoheptadecanoyllipoteichoic acid (n=24), linked, unsubstituted  (cytosol)
   Genes: BDI_RS19170 and BDI_RS06745

134. anteisoheptadecanoyl-lipoteichoic acid synthesis (n=24), linked, N-acetylglucosamine substituted (rxn10311_c0), EC 2.7.8.-
   24 UDP-N-acetylglucosamine + Anteisoheptadecanoyllipoteichoic acid (n=24), linked, unsubstituted ⇌ 24 UDP + Anteisoheptadecanoyllipoteichoic acid (n=24), linked, N-acetyl-D-glucosamine  (cytosol)
   Genes: BDI_RS00075 and BDI_RS11120 and BDI_RS07085 and BDI_RS07960 and BDI_RS16190 and BDI_RS01500

135. anteisoheptadecanoyl-lipoteichoic acid synthesis (n=24), linked, glucose substituted (rxn10302_c0), EC 2.4.1.52
   24 UDP-glucose + Anteisoheptadecanoyllipoteichoic acid (n=24), linked, unsubstituted ⇌ 24 UDP + Anteisoheptadecanoyllipoteichoic acid (n=24), linked, glucose substituted  (cytosol)
   Genes: BDI_RS00155 and BDI_RS14070 and BDI_RS07900

136. NAD kinase (dTTP) (rxn10060_c0), EC 2.7.1.23
   NAD + TTP ⇌ NADP + H+ + dTDP  (cytosol)
   Genes: BDI_RS07700

137. methionyl aminopeptidase (rxn12638_c0)
   H2O + gly-pro-L → Glycine + L-Proline  (cytosol)
   Genes: (BDI_RS11790 and BDI_RS15730) or BDI_RS04845 or (BDI_RS12900 and BDI_RS10470) or BDI_RS08790 or BDI_RS08790

138. FACOAL150(anteiso) (rxn05248_c0), EC 6.2.1.3
   ATP + CoA + fa4 → PPi + AMP + fa4coa  (cytosol)
   Genes: BDI_RS13765 and BDI_RS02825 and BDI_RS03055 and BDI_RS00245 and BDI_RS13855 and BDI_RS02620

139. NCAIR synthetase and NCAIR mutase (rxn05229_c0)
   ATP + H2CO3 + AIR → ADP + Phosphate + H+ + 5'-Phosphoribosyl-4-carboxy-5-aminoimidazole  (cytosol)
   Genes: BDI_RS15840

140. 14-methyl-trans-pentadec-2-enoyl-ACP:NAD+ oxidoreductase (A-specific) (rxn05450_c0), EC 1.3.1.0
   NADH + H+ + 14-methyl-trans-pentadec-2-enoyl-ACP → NAD + 14-methyl-pentadecanoyl-ACP  (cytosol)
   Genes: BDI_RS16900

141. 4-amino-5-hydroxymethyl-2-methylpyrimidine synthetase (rxn09997_c0)
   H2O + AIR ⇌ 0.5 O2 + Phosphate + H+ + Glycolaldehyde + Toxopyrimidine  (cytosol)
   Genes: BDI_RS05310

142. Acetyl-CoA:carbon-dioxide ligase (ADP-forming) (rxn06673_c0), EC 6.4.1.2
   Acetyl-CoA + Carboxybiotin-carboxyl-carrier protein → Malonyl-CoA + Holo-[carboxylase]  (cytosol)
   Genes: BDI_RS03260 and BDI_RS00370

143. 10-methyl-trans-undec-2-enoyl-ACP:NAD+ oxidoreductase (A-specific) (rxn05448_c0), EC 1.3.1.0
   NADH + H+ + 10-methyl-trans-undec-2-enoyl-ACP → NAD + 10-methyl-undecanoyl-ACP  (cytosol)
   Genes: BDI_RS16900

144. 10-methyl-undecanoyl-ACP:malonyl-[acyl-carrier-protein] C-acyltransferase (decarboxylating) (rxn05425_c0), EC 2.3.1.0
   Malonyl-acyl-carrierprotein- + 10-methyl-undecanoyl-ACP → CO2 + ACP + 12-methyl-3-oxo-tridecanoyl-ACP  (cytosol)
   Genes: BDI_RS02815 and BDI_RS18150 and BDI_RS12185 and BDI_RS07465 and BDI_RS14130

145. 12-methyl-3-oxo-tridecanoyl-ACP:NADP+ oxidoreductase (rxn05426_c0), EC 1.1.1.0
   NADPH + H+ + 12-methyl-3-oxo-tridecanoyl-ACP ⇌ NADP + 12-methyl-3-hydroxy-tridecanoyl-ACP  (cytosol)
   Genes: BDI_RS07460 and BDI_RS02810 and BDI_RS02830

146. 6-methyl-trans-hept-2-enoyl-ACP:NAD+ oxidoreductase (A-specific) (rxn05446_c0), EC 1.3.1.0
   NADH + H+ + 6-methyl-trans-hept-2-enoyl-ACP → NAD + 6-methyl-heptanoyl-ACP  (cytosol)
   Genes: BDI_RS16900

147. 6-methyl-heptanoyl-ACP:malonyl-[acyl-carrier-protein] C-acyltransferase (decarboxylating) (rxn05417_c0), EC 2.3.1.0
   Malonyl-acyl-carrierprotein- + 6-methyl-heptanoyl-ACP → CO2 + ACP + 8-methyl-3-oxo-nonanoyl-ACP  (cytosol)
   Genes: BDI_RS02815 and BDI_RS18150 and BDI_RS12185 and BDI_RS07465 and BDI_RS14130

148. 8-methyl-3-oxo-nonanoyl-ACP:NADP+ oxidoreductase (rxn05418_c0), EC 1.1.1.0
   NADPH + H+ + 8-methyl-3-oxo-nonanoyl-ACP ⇌ NADP + 8-methyl-3-hydroxy-nonanoyl-ACP  (cytosol)
   Genes: BDI_RS02810 and BDI_RS07460 and BDI_RS02830

149. guanylate kinase (GMP:dATP) (rxn09562_c0)
   H+ + dATP + GMP ⇌ GDP + dADP  (cytosol)
   Genes: BDI_RS00775

150. Isomaltose 6-alpha-D-glucanohydrolase (rxn01259_c0), EC 3.2.1.10
   H2O + Brachiose → 2 D-Glucose  (cytosol)
   Genes: BDI_RS04660

151. D-glucose aldose-ketose-isomerase (rxn00223_c0), EC 5.3.1.5
   D-Glucose ⇌ D-Fructose  (cytosol)
   Genes: BDI_RS03870

152. ATP:D-fructose 6-phosphotransferase (rxn00547_c0), EC 2.7.1.1, 2.7.1.4
   ATP + D-Fructose ⇌ ADP + H+ + D-fructose-6-phosphate  (cytosol)
   Genes: BDI_RS14495 and BDI_RS16855 and BDI_RS07400

153. D-mannose-6-phosphate aldose-ketose-isomerase (rxn00559_c0), EC 5.3.1.8
   D-mannose-6-phosphate ⇌ D-fructose-6-phosphate  (cytosol)
   Genes: BDI_RS08630 or BDI_RS08145

154. D-glucose-6-phosphate aldose-ketose-isomerase (rxn00558_c0), EC 5.3.1.9
   D-glucose-6-phosphate ⇌ D-fructose-6-phosphate  (cytosol)
   Genes: BDI_RS00730 and BDI_RS16440

155. beta-glucosidase (methyl-alpha-D-glucoside) (rxn09978_c0), EC 3.2.1.21
   H2O + alpha-Methyl-D-glucoside ⇌ D-Glucose + Methanol  (cytosol)
   Genes: BDI_RS12140 and BDI_RS08070 and BDI_RS06045 and BDI_RS15500 and BDI_RS08065

156. beta-glucosidase (rxn09979_c0), EC 3.2.1.21
   H2O + beta-Methylglucoside ⇌ D-Glucose + Methanol  (cytosol)
   Genes: BDI_RS08070 and BDI_RS06045 and BDI_RS12140 and BDI_RS15500 and BDI_RS08065

157. RNA transcription (rxn13784_c0)
   → RNA transcription  (cytosol)
   Genes: BDI_RS11765 and BDI_RS15245 and BDI_RS17660 and BDI_RS10265 and BDI_RS18300 and BDI_RS11310 and BDI_RS01805 and BDI_RS11305 and BDI_RS04245 and BDI_RS14135 and BDI_RS18900 and BDI_RS06175

158. isotetradecanoyl-UDP-glucosyltransferase (monoglucosyl) (rxn10285_c0)
   UDP-glucose + 1,2-Diisotetradecanoyl-sn-glycerol ⇌ UDP + Monoglucosyl-1,2 diisotetradecanoylglycerol  (cytosol)
   Genes: BDI_RS09215

159. isotetradecanoyl-UDP-glucosyltransferase (diglucosyl) (rxn10276_c0)
   UDP-glucose + Monoglucosyl-1,2 diisotetradecanoylglycerol ⇌ UDP + Diglucosyl-1,2 diisotetradecanoylglycerol  (cytosol)
   Genes: BDI_RS09215

160. isotetradecanoyl-lipoteichoic acid synthesis (n=24), linked, unsubstituted (rxn10294_c0), EC 2.7.8.12
   24 CDPglycerol + Diglucosyl-1,2 diisotetradecanoylglycerol ⇌ 24 CMP + 24 H+ + Isotetradecanoyllipoteichoic acid (n=24), linked, unsubstituted  (cytosol)
   Genes: BDI_RS06745 and BDI_RS19170

161. isotetradecanoyl-lipoteichoic acid synthesis (n=24), linked, glucose substituted (rxn10303_c0), EC 2.4.1.52
   24 UDP-glucose + Isotetradecanoyllipoteichoic acid (n=24), linked, unsubstituted ⇌ 24 UDP + Isotetradecanoyllipoteichoic acid (n=24), linked, glucose substituted  (cytosol)
   Genes: BDI_RS14070 and BDI_RS00155 and BDI_RS07900

162. isotetradecanoyl-lipoteichoic acid synthesis (n=24), linked, N-acetylglucosamine substituted (rxn10312_c0), EC 2.7.8.-
   24 UDP-N-acetylglucosamine + Isotetradecanoyllipoteichoic acid (n=24), linked, unsubstituted ⇌ 24 UDP + Isotetradecanoyllipoteichoic acid (n=24), linked, N-acetyl-D-glucosamine  (cytosol)
   Genes: BDI_RS00075 and BDI_RS11120 and BDI_RS07085 and BDI_RS07960 and BDI_RS16190 and BDI_RS01500

163. alpha-N-arabinofuranosidase (rxn09988_c0), EC 3.2.1.55
   2 H2O + Arabinan → 3 L-Arabinose  (cytosol)
   Genes: (BDI_RS09700 and BDI_RS06370) or BDI_RS07810

164. aminopeptidase (rxn12643_c0), EC 3.4.13.18
   H2O + Ala-Leu → L-Alanine + L-Leucine  (cytosol)
   Genes: (BDI_RS11790 and BDI_RS15730) or BDI_RS04845 or (BDI_RS12900 and BDI_RS10470) or BDI_RS08790 or BDI_RS08790

165. FACOAL170(anteiso) (rxn05251_c0), EC 6.2.1.3
   ATP + CoA + fa12 → PPi + AMP + fa12coa  (cytosol)
   Genes: BDI_RS13765 and BDI_RS02825 and BDI_RS00245 and BDI_RS03055 and BDI_RS13855 and BDI_RS02620

166. Protein biosynthesis (rxn13782_c0)
   → Protein biosynthesis  (cytosol)
   Genes: BDI_RS17755 and BDI_RS17430 and BDI_RS07005 and BDI_RS11875 and BDI_RS11815 and BDI_RS11885 and BDI_RS03430 and BDI_RS04135 and BDI_RS11830 and BDI_RS11910 and BDI_RS18930 and BDI_RS11895 and BDI_RS18635 and BDI_RS09735 and BDI_RS08555 and BDI_RS11775 and BDI_RS15260 and BDI_RS11325 and BDI_RS17425 and BDI_RS11800 and BDI_RS19870 and BDI_RS17995 and BDI_RS01550 and BDI_RS19865 and BDI_RS13845 and BDI_RS17435 and BDI_RS11845 and BDI_RS11890 and BDI_RS11435 and BDI_RS11315 and BDI_RS01545 and BDI_RS11825 and BDI_RS00740 and BDI_RS11700 and BDI_RS11840 and BDI_RS06990 and BDI_RS12190 and BDI_RS19875 and BDI_RS12710 and BDI_RS11760 and BDI_RS03435 and BDI_RS11835 and BDI_RS11870 and BDI_RS11805 and BDI_RS11900 and BDI_RS17250 and BDI_RS11770 and BDI_RS11915 and BDI_RS11865 and BDI_RS11385 and BDI_RS02220 and BDI_RS14180 and BDI_RS18985 and BDI_RS06170 and BDI_RS11810 and BDI_RS15015 and BDI_RS02680 and BDI_RS13955 and BDI_RS03285 and BDI_RS11780 and BDI_RS08720 and BDI_RS03290 and BDI_RS03275 and BDI_RS11820 and BDI_RS11855 and BDI_RS11880 and BDI_RS11860 and BDI_RS11320 and BDI_RS11850

167. stearoyl-UDP-glucosyltransferase (monoglucosyl) (rxn10282_c0)
   UDP-glucose + 1,2-Diacyl-sn-glycerol dioctadecanoyl ⇌ UDP + Monoglucosyl-1,2 distearoylglycerol  (cytosol)
   Genes: BDI_RS09215

168. stearoyl-UDP-glucosyltransferase (diglucosyl) (rxn10273_c0)
   UDP-glucose + Monoglucosyl-1,2 distearoylglycerol ⇌ UDP + Diglucosyl-1,2 distearoylglycerol  (cytosol)
   Genes: BDI_RS09215

169. stearoyl-lipoteichoic acid synthesis (n=24), linked, unsubstituted (rxn10291_c0), EC 2.7.8.12
   24 CDPglycerol + Diglucosyl-1,2 distearoylglycerol ⇌ 24 CMP + 24 H+ + Stearoyllipoteichoic acid (n=24), linked, unsubstituted  (cytosol)
   Genes: BDI_RS19170 and BDI_RS06745

170. stearoyl-lipoteichoic acid synthesis (n=24), linked, N-acetylglucosamine substituted (rxn10309_c0), EC 2.7.8.-
   24 UDP-N-acetylglucosamine + Stearoyllipoteichoic acid (n=24), linked, unsubstituted ⇌ 24 UDP + Stearoyllipoteichoic acid (n=24), linked, N-acetyl-D-glucosamine  (cytosol)
   Genes: BDI_RS00075 and BDI_RS11120 and BDI_RS07085 and BDI_RS07960 and BDI_RS16190 and BDI_RS01500

171. stearoyl-lipoteichoic acid synthesis (n=24), linked, glucose substituted (rxn10300_c0), EC 2.4.1.52
   24 UDP-glucose + Stearoyllipoteichoic acid (n=24), linked, unsubstituted ⇌ 24 UDP + Stearoyllipoteichoic acid (n=24), linked, glucose substituted  (cytosol)
   Genes: BDI_RS14070 and BDI_RS00155 and BDI_RS07900

172. Adenosine 3',5'-bisphosphate 3'-phosphohydrolase (rxn00137_c0), EC 3.1.3.7
   H2O + Adenosine 3-5-bisphosphate → Phosphate + AMP  (cytosol)
   Genes: BDI_RS03915

173. Maltodextrin glucosidase (dextrin) (rxn09989_c0)
   5 H2O + Dextrin → 6 D-Glucose  (cytosol)
   Genes: BDI_RS04660

174. isoheptadecanoyl-UDP-glucosyltransferase (monoglucosyl) (rxn10283_c0)
   UDP-glucose + 1,2-Diisoheptadecanoyl-sn-glycerol ⇌ UDP + Monoglucosyl-1,2 diisoheptadecanoylglycerol  (cytosol)
   Genes: BDI_RS09215

175. isoheptadecanoyl-UDP-glucosyltransferase (diglucosyl) (rxn10274_c0)
   UDP-glucose + Monoglucosyl-1,2 diisoheptadecanoylglycerol ⇌ UDP + Diglucosyl-1,2 diisoheptadecanoylglycerol  (cytosol)
   Genes: BDI_RS09215

176. isoheptadecanoyl-lipoteichoic acid synthesis (n=24), linked, unsubstituted (rxn10292_c0), EC 2.7.8.12
   24 CDPglycerol + Diglucosyl-1,2 diisoheptadecanoylglycerol ⇌ 24 CMP + 24 H+ + Isoheptadecanoyllipoteichoic acid (n=24), linked, unsubstituted  (cytosol)
   Genes: BDI_RS06745 and BDI_RS19170

177. isoheptadecanoyl-lipoteichoic acid synthesis (n=24), linked, N-acetylglucosamine substituted (rxn10310_c0), EC 2.7.8.-
   24 UDP-N-acetylglucosamine + Isoheptadecanoyllipoteichoic acid (n=24), linked, unsubstituted ⇌ 24 UDP + Isoheptadecanoyllipoteichoic acid (n=24), linked, N-acetyl-D-glucosamine  (cytosol)
   Genes: BDI_RS00075 and BDI_RS11120 and BDI_RS07085 and BDI_RS07960 and BDI_RS16190 and BDI_RS01500

178. isoheptadecanoyl-lipoteichoic acid synthesis (n=24), linked, glucose substituted (rxn10301_c0), EC 2.4.1.52
   24 UDP-glucose + Isoheptadecanoyllipoteichoic acid (n=24), linked, unsubstituted ⇌ 24 UDP + Isoheptadecanoyllipoteichoic acid (n=24), linked, glucose substituted  (cytosol)
   Genes: BDI_RS14070 and BDI_RS00155 and BDI_RS07900

179. teichuronic acid (n=45), unlinked, GalNAc-GlcA repeated (rxn09996_c0)
   45 UDPglucuronate + 45 UDP-N-acetyl-D-galactosamine ⇌ 45 UDP + 45 UMP + teichuronic acid (GlcA + GalNac, 45 repeating unit)  (cytosol)
   Genes: BDI_RS16115 and BDI_RS06725

180. 2-Acetolactate methylmutase (rxn02187_c0), EC 5.4.99.3
   ALCTT ⇌ 2-Oxo-3-hydroxyisovalerate  (cytosol)
   Genes: BDI_RS10350

181. 3-Oxooctodecanoyl-ACP:malonyl-[acyl-carrier-protein] C-acyltransferase (decarboxylating) (rxn05460_c0), EC 2.3.1.0
   hexadecanoyl-acp + Malonyl-acyl-carrierprotein- → CO2 + ACP + 3-Oxooctodecanoyl-ACP  (cytosol)
   Genes: BDI_RS02815 and BDI_RS18150 and BDI_RS12185 and BDI_RS07465 and BDI_RS14130

182. 3-Hydroxyoctodecanoyl-ACP:NADP+ oxidoreductase (rxn05461_c0), EC 1.1.1.0
   NADPH + H+ + 3-Oxooctodecanoyl-ACP ⇌ NADP + 3-Hydroxyoctodecanoyl-ACP  (cytosol)
   Genes: BDI_RS02810 and BDI_RS07460 and BDI_RS02830

183. rxn04132 (rxn04132_c0)
   H2O + 5-Hydroxyisourate → CO2 + H+ + (R)-Allantoin  (cytosol)

184. FACOAL140(ISO) (rxn05247_c0), EC 6.2.1.3
   ATP + CoA + fa1 → PPi + AMP + fa1coa  (cytosol)
   Genes: BDI_RS13765 and BDI_RS02825 and BDI_RS03055 and BDI_RS00245 and BDI_RS13855 and BDI_RS02620

185. 4-methyl-trans-pent-2-enoyl-ACP:NAD+ oxidoreductase (A-specific) (rxn05445_c0), EC 1.3.1.0
   NADH + H+ + 4-methyl-trans-pent-2-enoyl-ACP → NAD + 4-methyl-pentanoyl-ACP  (cytosol)
   Genes: BDI_RS16900

186. 4-methyl-pentanoyl-ACP:malonyl-[acyl-carrier-protein] C-acyltransferase (decarboxylating) (rxn05413_c0), EC 2.3.1.0
   Malonyl-acyl-carrierprotein- + 4-methyl-pentanoyl-ACP → CO2 + ACP + 6-methyl-3-oxo-heptanoyl-ACP  (cytosol)
   Genes: BDI_RS02815 and BDI_RS18150 and BDI_RS12185 and BDI_RS07465 and BDI_RS14130

187. 6-methyl-3-oxo-heptanoyl-ACP:NADP+ oxidoreductase (rxn05414_c0), EC 1.1.1.0
   NADPH + H+ + 6-methyl-3-oxo-heptanoyl-ACP ⇌ NADP + 6-methyl-3-hydroxy-heptanoyl-ACP  (cytosol)
   Genes: BDI_RS02830 and BDI_RS02810 and BDI_RS07460

188. 12-methyl-trans-tridec-2-enoyl-ACP:NAD+ oxidoreductase (A-specific) (rxn05449_c0), EC 1.3.1.0
   NADH + H+ + 12-methyl-trans-tridec-2-enoyl-ACP → NAD + 12-methyl-tridecanoyl-ACP  (cytosol)
   Genes: BDI_RS16900

189. 12-methyl-tridecanoyl-ACP:malonyl-[acyl-carrier-protein] C-acyltransferase (decarboxylating) (rxn05429_c0), EC 2.3.1.0
   Malonyl-acyl-carrierprotein- + 12-methyl-tridecanoyl-ACP → CO2 + ACP + 14-methyl-3-oxo-pentadecanoyl-ACP  (cytosol)
   Genes: BDI_RS02815 and BDI_RS18150 and BDI_RS12185 and BDI_RS07465 and BDI_RS14130

190. 14-methyl-3-oxo-pentadecanoyl-ACP:NADP+ oxidoreductase (rxn05430_c0), EC 1.1.1.0
   NADPH + H+ + 14-methyl-3-oxo-pentadecanoyl-ACP ⇌ NADP + 14-methyl-3-hydroxy-pentadecanoyl-ACP  (cytosol)
   Genes: BDI_RS07460 and BDI_RS02810 and BDI_RS02830

191. Glycerone phosphate phosphohydrolase (alkaline optimum) (rxn00743_c0), EC 3.1.3.1, 3.1.3.2
   H2O + Glycerone-phosphate → Phosphate + Glycerone  (cytosol)
   Genes: BDI_RS04560 and BDI_RS15870 and BDI_RS15880 and BDI_RS02410

192. FACOAL170(ISO) (rxn05252_c0), EC 6.2.1.3
   ATP + CoA + fa11 → PPi + AMP + fa11coa  (cytosol)
   Genes: BDI_RS13765 and BDI_RS02825 and BDI_RS03055 and BDI_RS00245 and BDI_RS13855 and BDI_RS02620

193. isohexadecanoyl-UDP-glucosyltransferase (monoglucosyl) (rxn10288_c0)
   UDP-glucose + 1,2-Diisohexadecanoyl-sn-glycerol ⇌ UDP + Monoglucosyl-1,2 diisohexadecanoylglycerol  (cytosol)
   Genes: BDI_RS09215

194. isohexadecanoyl-UDP-glucosyltransferase (diglucosyl) (rxn10279_c0)
   UDP-glucose + Monoglucosyl-1,2 diisohexadecanoylglycerol ⇌ UDP + Diglucosyl-1,2 diisohexadecanoylglycerol  (cytosol)
   Genes: BDI_RS09215

195. isohexadecanoyl-lipoteichoic acid synthesis (n=24), linked, unsubstituted (rxn10297_c0), EC 2.7.8.12
   24 CDPglycerol + Diglucosyl-1,2 diisohexadecanoylglycerol ⇌ 24 CMP + 24 H+ + Isohexadecanoyllipoteichoic acid (n=24), linked, unsubstituted  (cytosol)
   Genes: BDI_RS06745 and BDI_RS19170

196. isohexadecanoyl-lipoteichoic acid synthesis (n=24), linked, glucose substituted (rxn10306_c0), EC 2.4.1.52
   24 UDP-glucose + Isohexadecanoyllipoteichoic acid (n=24), linked, unsubstituted ⇌ 24 UDP + Isohexadecanoyllipoteichoic acid (n=24), linked, glucose substituted  (cytosol)
   Genes: BDI_RS14070 and BDI_RS00155 and BDI_RS07900

197. isohexadecanoyl-lipoteichoic acid synthesis (n=24), linked, N-acetylglucosamine substituted (rxn10315_c0), EC 2.7.8.-
   24 UDP-N-acetylglucosamine + Isohexadecanoyllipoteichoic acid (n=24), linked, unsubstituted ⇌ 24 UDP + Isohexadecanoyllipoteichoic acid (n=24), linked, N-acetyl-D-glucosamine  (cytosol)
   Genes: BDI_RS00075 and BDI_RS11120 and BDI_RS07085 and BDI_RS07960 and BDI_RS16190 and BDI_RS01500

198. palmitoyl-UDP-glucosyltransferase (monoglucosyl) (rxn10280_c0)
   UDP-glucose + 1,2-Diacyl-sn-glycerol dihexadecanoyl ⇌ UDP + Monoglucosyl-1,2 dipalmitoylglycerol  (cytosol)
   Genes: BDI_RS09215

199. palmitoyl-UDP-glucosyltransferase (diglucosyl) (rxn10271_c0)
   UDP-glucose + Monoglucosyl-1,2 dipalmitoylglycerol ⇌ UDP + Diglucosyl-1,2 dipalmitoylglycerol  (cytosol)
   Genes: BDI_RS09215

200. palmitoyl-lipoteichoic acid synthesis (n=24), linked, unsubstituted (rxn10289_c0), EC 2.7.8.12
   24 CDPglycerol + Diglucosyl-1,2 dipalmitoylglycerol ⇌ 24 CMP + 24 H+ + Palmitoyllipoteichoic acid (n=24), linked, unsubstituted  (cytosol)
   Genes: BDI_RS06745 and BDI_RS19170

201. palmitoyl-lipoteichoic acid synthesis (n=24), linked, glucose substituted (rxn10298_c0), EC 2.4.1.52
   24 UDP-glucose + Palmitoyllipoteichoic acid (n=24), linked, unsubstituted ⇌ 24 UDP + Palmitoyllipoteichoic acid (n=24), linked, glucose substituted  (cytosol)
   Genes: BDI_RS14070 and BDI_RS00155 and BDI_RS07900

202. palmitoyl-lipoteichoic acid synthesis (n=24), linked, N-acetylglucosamine substituted (rxn10307_c0), EC 2.7.8.-
   24 UDP-N-acetylglucosamine + Palmitoyllipoteichoic acid (n=24), linked, unsubstituted ⇌ 24 UDP + Palmitoyllipoteichoic acid (n=24), linked, N-acetyl-D-glucosamine  (cytosol)
   Genes: BDI_RS00075 and BDI_RS11120 and BDI_RS07085 and BDI_RS07960 and BDI_RS16190 and BDI_RS01500

203. FACOAL150(ISO) (rxn05249_c0), EC 6.2.1.3
   ATP + CoA + fa3 → PPi + AMP + fa3coa  (cytosol)
   Genes: BDI_RS13765 and BDI_RS02825 and BDI_RS03055 and BDI_RS00245 and BDI_RS13855 and BDI_RS02620

204. Dihydrolipoamide:NAD+ oxidoreductase (rxn01241_c0), EC 1.8.1.4
   NAD + Dihydrolipoamide ⇌ NADH + H+ + Lipoamide  (cytosol)
   Genes: BDI_RS15230 or BDI_RS03420 or BDI_RS03200

205. 8-methyl-trans-non-2-enoyl-ACP:NAD+ oxidoreductase (A-specific) (rxn05447_c0), EC 1.3.1.0
   NADH + H+ + 8-methyl-trans-non-2-enoyl-ACP → NAD + 8-methyl-nonanoyl-ACP  (cytosol)
   Genes: BDI_RS16900

206. 8-methyl-nonanoyl-ACP:malonyl-[acyl-carrier-protein] C-acyltransferase (decarboxylating) (rxn05421_c0), EC 2.3.1.0
   Malonyl-acyl-carrierprotein- + 8-methyl-nonanoyl-ACP → CO2 + ACP + 10-methyl-3-oxo-undecanoyl-ACP  (cytosol)
   Genes: BDI_RS02815 and BDI_RS18150 and BDI_RS12185 and BDI_RS07465 and BDI_RS14130

207. 10-methyl-3-oxo-undecanoyl-ACP:NADP+ oxidoreductase (rxn05422_c0), EC 1.1.1.0
   NADPH + H+ + 10-methyl-3-oxo-undecanoyl-ACP ⇌ NADP + 10-methyl-3-hydroxy-undecanoyl-ACP  (cytosol)
   Genes: BDI_RS02810 and BDI_RS07460 and BDI_RS02830

208. 1,4-alpha-glucan-branching enzyme (rxn05740_c0)
   Phosphate + Glycogen ⇌ Glucose-1-phosphate + glycogen(n-1)  (cytosol)
   Genes: BDI_RS10030

209. CDP-glycerol:poly(glycerophosphate) glycerophosphotransferase (rxn10192_c0), EC 2.7.8.12
   45 CDPglycerol + N-Acetyl-beta-D-mannosaminyl-1,4-N-acetyl-D- glucosaminyldiphosphoundecaprenol ⇌ 45 CMP + 45 H+ + Prenol-45n teichoic acid  (cytosol)
   Genes: BDI_RS06745 and BDI_RS19170

210. Poly(glycerol-phosphate) alpha-glucosyltransferase (rxn10193_c0), EC 2.4.1.52
   45 UDP-glucose + Prenol-45n teichoic acid ⇌ 45 UDP + Prenol-45n teichoic acid-glucose substituted  (cytosol)
   Genes: BDI_RS00155 and BDI_RS14070 and BDI_RS07900

211. rxn04133 (rxn04133_c0)
   H2O + 5-Hydroxyisourate → CO2 + H+ + Allantoin  (cytosol)

212. isopentadecanoyl-UDP-glucosyltransferase (monoglucosyl) (rxn10286_c0)
   UDP-glucose + 1,2-Diisopentadecanoyl-sn-glycerol ⇌ UDP + Monoglucosyl-1,2 diisopentadecanoylglycerol  (cytosol)
   Genes: BDI_RS09215

213. isopentadecanoyl-UDP-glucosyltransferase (diglucosyl) (rxn10277_c0)
   UDP-glucose + Monoglucosyl-1,2 diisopentadecanoylglycerol ⇌ UDP + Diglucosyl-1,2 diisopentadecanoylglycerol  (cytosol)
   Genes: BDI_RS09215

214. isopentadecanoyl-lipoteichoic acid synthesis (n=24), linked, unsubstituted (rxn10295_c0), EC 2.7.8.12
   24 CDPglycerol + Diglucosyl-1,2 diisopentadecanoylglycerol ⇌ 24 CMP + 24 H+ + Isopentadecanoyllipoteichoic acid (n=24), linked, unsubstituted  (cytosol)
   Genes: BDI_RS06745 and BDI_RS19170

215. isopentadecanoyl-lipoteichoic acid synthesis (n=24), linked, glucose substituted (rxn10304_c0), EC 2.4.1.52
   24 UDP-glucose + Isopentadecanoyllipoteichoic acid (n=24), linked, unsubstituted ⇌ 24 UDP + Isopentadecanoyllipoteichoic acid (n=24), linked, glucose substituted  (cytosol)
   Genes: BDI_RS00155 and BDI_RS14070 and BDI_RS07900

216. isopentadecanoyl-lipoteichoic acid synthesis (n=24), linked, N-acetylglucosamine substituted (rxn10313_c0), EC 2.7.8.-
   24 UDP-N-acetylglucosamine + Isopentadecanoyllipoteichoic acid (n=24), linked, unsubstituted ⇌ 24 UDP + Isopentadecanoyllipoteichoic acid (n=24), linked, N-acetyl-D-glucosamine  (cytosol)
   Genes: BDI_RS00075 and BDI_RS11120 and BDI_RS07085 and BDI_RS07960 and BDI_RS16190 and BDI_RS01500

217. myristoyl-UDP-glucosyltransferase (monoglucosyl) (rxn10281_c0)
   UDP-glucose + 1,2-Diacyl-sn-glycerol ditetradecanoyl ⇌ UDP + Monoglucosyl-1,2 dimyristoylglycerol  (cytosol)
   Genes: BDI_RS09215

218. myristoyl-UDP-glucosyltransferase (diglucosyl) (rxn10272_c0)
   UDP-glucose + Monoglucosyl-1,2 dimyristoylglycerol ⇌ UDP + Diglucosyl-1,2 dimyristoylglycerol  (cytosol)
   Genes: BDI_RS09215

219. myristoyl-lipoteichoic acid synthesis (n=24), linked, unsubstituted (rxn10290_c0), EC 2.7.8.12
   24 CDPglycerol + Diglucosyl-1,2 dimyristoylglycerol ⇌ 24 CMP + 24 H+ + Myristoyllipoteichoic acid (n=24), linked, unsubstituted  (cytosol)
   Genes: BDI_RS19170 and BDI_RS06745

220. myristoyl-lipoteichoic acid synthesis (n=24), linked, glucose substituted (rxn10299_c0), EC 2.4.1.52
   24 UDP-glucose + Myristoyllipoteichoic acid (n=24), linked, unsubstituted ⇌ 24 UDP + Myristoyllipoteichoic acid (n=24), linked, glucose substituted  (cytosol)
   Genes: BDI_RS00155 and BDI_RS14070 and BDI_RS07900

221. myristoyl-lipoteichoic acid synthesis (n=24), linked, N-acetylglucosamine substituted (rxn10308_c0), EC 2.7.8.-
   24 UDP-N-acetylglucosamine + Myristoyllipoteichoic acid (n=24), linked, unsubstituted ⇌ 24 UDP + Myristoyllipoteichoic acid (n=24), linked, N-acetyl-D-glucosamine  (cytosol)
   Genes: BDI_RS00075 and BDI_RS11120 and BDI_RS07085 and BDI_RS07960 and BDI_RS16190 and BDI_RS01500

222. protein-dithiol:NADP+ oxidoreductase (rxn06526_c0), EC 1.8.1.8
   NADP + Protein dithiol ⇌ NADPH + H+ + Protein disulfide  (cytosol)
   Genes: BDI_RS18975

223. Cystathionine L-homocysteine-lyase (deaminating) (rxn00950_c0), EC 4.4.1.8
   H2O + Cystathionine → NH3 + Pyruvate + Homocysteine  (cytosol)
   Genes: BDI_RS04930 and BDI_RS10405

224. 2-Acetolactate pyruvate-lyase (carboxylating) (rxn02185_c0), EC 2.2.1.6
   TPP + ALCTT ⇌ Pyruvate + 2-Hydroxyethyl-ThPP  (cytosol)
   Genes: BDI_RS10360 and BDI_RS10365

225. (S)-2-Aceto-2-hydroxybutanoate pyruvate-lyase (carboxylating) (rxn03194_c0), EC 2.2.1.6
   2-Oxobutyrate + 2-Hydroxyethyl-ThPP ⇌ TPP + 2-Aceto-2-hydroxybutanoate  (cytosol)
   Genes: BDI_RS10360 and BDI_RS10365

226. trans-Octodec-2-enoyl-ACP:NAD+ oxidoreductase (A-specific) (rxn05464_c0), EC 1.3.1.0
   NADH + H+ + trans-Octodec-2-enoyl-ACP → NAD + Octodecanoyl-ACP  (cytosol)
   Genes: BDI_RS16900

227. palmitoyl-1-acylglycerol-3-phosphate O-acyltransferase (rxn10211_c0), EC 2.3.1.51
   Palmitoyl-CoA + 1-hexadecanoyl-sn-glycerol 3-phosphate → CoA + 1,2-dihexadecanoyl-sn-glycerol 3-phosphate  (cytosol)
   Genes: BDI_RS11650

228. 2-octaprenylphenol hydroxylase (rxn12225_c0)
   O2 + 2 2-Octaprenylphenol → 2 2-Octaprenyl-6-hydroxyphenol  (cytosol)

229. rxn12008 (rxn12008_c0), EC 2.5.1.-
   Isopentenyldiphosphate + all-trans-Heptaprenyl diphosphate → PPi + H+ + Farnesylfarnesylgeraniol  (cytosol)

230. 2-octaprenyl-6-methoxyphenol hydroxylase (rxn12224_c0)
   O2 + 2-Octaprenyl-6-methoxyphenol → H2O + 2-Octaprenyl-6-methoxy-1,4-benzoquinone  (cytosol)

231. 4-hydroxy-benzyl-alcohol dehydrogenase (rxn12239_c0)
   NAD + 4-Hydroxy-benzylalcohol → NADH + H+ + p-Hydroxybenzaldehyde  (cytosol)

232. peptide-methionine:thioredoxin-disulfide S-oxidoreductase (rxn07438_c0), EC 1.8.4.12
   H2O + trdox + Peptide-L-methionine ⇌ trdrd + Peptide-L-methionine (R)-S-oxide  (cytosol)
   Genes: BDI_RS10195

233. hydrogen peroxide reductase (thioredoxin) (rxn09296_c0), EC 1.11.1.-
   H2O2 + trdrd → 2 H2O + trdox  (cytosol)
   Genes: BDI_RS09000 and BDI_RS09895 and BDI_RS17405 and BDI_RS03370 and BDI_RS02255 and BDI_RS09630 and BDI_RS08565

234. Spermidine synthase (rxn13085_c0)
   S-Adenosyl-L-methionine + Putrescine → CO2 + 5-Methylthioadenosine + Spermidine  (cytosol)

235. S-Adenosyl-L-methionine hydrolase (rxn00125_c0), EC 3.3.1.2
   H+ + 5-Methylthioadenosine + L-Homoserine → H2O + S-Adenosyl-L-methionine  (cytosol)